Others in Escherichia coli DEC10F
Subsystem of AGORA2 Escherichia coli DEC10F, a genome-scale metabolic model of Escherichia coli DEC10F, version 2.01. It holds 6 reactions and 8 genes.

reaction | equation | compartment | EC | gene rule | PMID
Carnityl-CoA dehydratse | L-Carnitinyl-CoA ⇌ crotonobetainyl-CoA + H2O | cytosol | 4.2.1.149 | BD14_RS25195 or WP_000004397.1 | -
2,3-dihydroxybenzoate adenylate synthase | 2,3-Dihydroxybenzoate + ATP + H+ → (2,3-Dihydroxybenzoyl)adenylate + Diphosphate | cytosol | 2.7.7.58 | BD14_RS21435 | -
Protein arginine iminohydrolase | L-Arginyl-Protein + H2O + H+ ⇌ Ammonium + Protein L-citrulline | cytosol | - | BD14_RS22030 | -
NADPH protein-disulfide oxidoreductase | NADP+ + Protein dithiol ⇌ H+ + NADPH + Protein disulfide | cytosol | - | BD14_RS26560 | -
triphosphoribosyl-dephospho-CoA synthase | ATP + Dephospho-CoA + H+ ⇌ Adenine + 2-(5-triphosphoribosyl)-3-dephospho-CoA | cytosol | - | WP_001295473.1 or BD14_RS10160 | -
Peptide-methionine thioredoxin-disulfide S-oxidoreductase | H2O + Peptide-L-methionine + Oxidized thioredoxin ⇌ Peptide-L-methionine (R)-S-oxide + Reduced thioredoxin | cytosol | - | BD14_RS14780 | -

Genes: BD14_RS25195, WP_000004397.1, BD14_RS21435, BD14_RS22030, BD14_RS26560, WP_001295473.1, BD14_RS10160, BD14_RS14780